bin37.fa_assembly.RAST.mdl (vicru93/Community-scale-metabolic-modelling-in-AD): Pantothenate and CoA biosynthesis
Organism: an organism or community that the file does not name
5 reactions and 7 genes.
The model file names no subsystems; reactions are grouped by the subsystem or pathway that their identifiers have in BiGG, VMH, KEGG or MetaCyc, so a group may be only a fragment of its pathway.

1. ATP:pantetheine-4'-phosphate adenylyltransferase (rxn02175_c0), EC 2.7.7.3
   ATP + Phosphopantetheine => PPi + Dephospho-CoA  (cytosol)
   Genes: bin37.fa_assembly.RAST.CDS.1958_mRNA and bin37.fa_assembly.RAST.CDS.1958

2. ATP:dephospho-CoA 3'-phosphotransferase (rxn00100_c0), EC 2.7.1.24
   ATP + Dephospho-CoA => ADP + CoA + H+  (cytosol)
   Genes: bin37.fa_assembly.RAST.CDS.36 and bin37.fa_assembly.RAST.CDS.36_mRNA

3. 2,3-Dihydroxy-3-methylbutanoate:NADP+ oxidoreductase (isomerizing) (rxn02186_c0), EC 1.1.1.86
   NADPH + H+ + ALCTT <=> NADP + 2,3-Dihydroxy-isovalerate  (cytosol)
   Genes: bin37.fa_assembly.RAST.CDS.1398

4. 2,3-Dihydroxy-3-methylbutanoate hydro-lyase (rxn00898_c0), EC 4.2.1.9
   2,3-Dihydroxy-isovalerate => H2O + 3-Methyl-2-oxobutanoate  (cytosol)
   Genes: bin37.fa_assembly.RAST.CDS.1396 and bin37.fa_assembly.RAST.CDS.1396_mRNA

5. CoA:apo-[acyl-carrier-protein] pantetheinephosphotransferase (rxn06023_c0), EC 2.7.8.7, 2.7.8.-
   CoA + apo-ACP => Adenosine 3-5-bisphosphate + ACP  (cytosol)